Pathway: Glyoxylate and dicarboxylate metabolism - Chlamydia trachomatis G/9301
KEGG pathway ctv00630
Organism: Chlamydia trachomatis G/9301 (Prokaryotes > Bacteria > Chlamydiota > Chlamydia)
The steps and any description are KEGG's general ones. This genome's genes are matched to them by orthology.
Class: Metabolism > Carbohydrate metabolism

Reactions
* Glycine => L-Serine. 5,10-Methylenetetrahydrofolate + Glycine + H2O <=> Tetrahydrofolate + L-Serine (R00945, EC 2.1.2.1). Catalysed by glycine hydroxymethyltransferase: CTG9301_02245.
* Glycine => Ammonia. Glycine + Tetrahydrofolate + NAD+ <=> 5,10-Methylenetetrahydrofolate + Ammonia + CO2 + NADH + H+ (R01221, EC 1.4.1.27). Catalysed by dihydrolipoyl dehydrogenase: CTG9301_02935; glycine cleavage system H protein: CTG9301_01445.
* (S)-Malate <=> Oxaloacetate. (S)-Malate + NAD+ <=> Oxaloacetate + NADH + H+ (R00342, EC 1.1.1.37). Catalysed by malate dehydrogenase: CTG9301_01945.

Compounds on the reference map, across all species
Oxygen; CO2; Ammonia; Pyruvate; Acetyl-CoA; L-Glutamate; 2-Oxoglutarate; Hydrogen peroxide; Acetate; Oxaloacetate; Glycine; Succinate; Glyoxylate; Formate; L-Glutamine; L-Serine; Succinyl-CoA; Propanoyl-CoA; Glycerone phosphate; Butanoyl-CoA; (S)-Malate; Citrate; Glycolate; Hydroxypyruvate; 3-Phospho-D-glycerate; Oxalate; D-Glycerate; Glycolaldehyde; Isocitrate; Oxalyl-CoA; Acetoacetyl-CoA; cis-Aconitate; meso-Tartaric acid; 2-Phospho-D-glycerate; (S)-Methylmalonyl-CoA; Formyl-CoA; Crotonoyl-CoA; Pentanoyl-CoA; (R,R)-Tartaric acid; Dihydroxyfumarate; 2-Phosphoglycolate; 4-Hydroxy-2-oxoglutarate; 2-Hydroxy-3-oxopropanoate; D-Ribulose 1,5-bisphosphate; (R)-Methylmalonyl-CoA; Ethylene glycol; Mesaconate; 3-Ethylmalate; 3-Oxalomalate; 3-Propylmalate; Formyl phosphate; 2-Hydroxy-3-oxoadipate; 2-Hydroxy-3-oxosuccinate; trans-2,3-Epoxysuccinate; (R)-3-Hydroxybutanoyl-CoA; L-threo-3-Methylaspartate; L-Malyl-CoA; L-erythro-3-Methylmalyl-CoA; 2-Methylfumaryl-CoA; N-Formylderivatives; (2S)-Ethylmalonyl-CoA; (2S)-Methylsuccinyl-CoA; (2R)-Ethylmalonyl-CoA; D-Ribulose 1-phosphate

Related pathways
* Glycolysis / Gluconeogenesis; Citrate cycle (TCA cycle); Pentose phosphate pathway; Purine metabolism; Alanine, aspartate and glutamate metabolism; Glycine, serine and threonine metabolism; Pyruvate metabolism; Carbon fixation by Calvin cycle
